Thiamine metabolism in Chlamydophila pneumoniae CWL029
Subsystem of Path2Models BMID000000141287, a genome-scale metabolic model of Chlamydophila pneumoniae CWL029. It holds 3 reactions and 5 genes.
The model assigns no subsystems; reactions are grouped by the KEGG pathway of their KEGG reaction, so a group may be only a fragment of its pathway. Arrows are two-way because the pipeline did not curate directions.

reaction | equation | compartment | EC | gene rule | PMID
MNXR48815_i: L-cysteine:[ThiI] sulfurtransferase | L-cysteine zwitterion + [Enzyme]-cysteine <=> L-alanine zwitterion + [Enzyme]-S-sulfanylcysteine | intracellular | 2.8.1.7 | CPn0396 or CPn0689 or CPn0862 | -
MNXR1819_i: 1-Deoxy-D-xylulose-5-phosphate pyruvate-lyase (carboxylating) | H(+) + pyruvate + D-glyceraldehyde 3-phosphate <=> CO(2) + 1-deoxy-D-xylulose 5-phosphate(2-) | intracellular | 2.2.1.7 | CPn1060 or MetaCyc_GHEY_1105_MONOMER | -
MNXR19154_i: 2-(2-carboxy-4-methylthiazol-5-yl)ethyl phosphate isomerase | 2-(2-carboxy-4-methylthiazol-5-yl)ethyl phosphate <=> (R,Z)- 2-(2-carboxy-4-methylthiazol-5(2H)-ylidene)ethyl phosphate | intracellular | 5.3.99.10 | - | -

Genes: CPn0396, CPn0689, CPn0862, CPn1060, MetaCyc_GHEY_1105_MONOMER